GEM-MIT1002_RAST_SEED_model (C-CoMP-STC/GEM-mit1002): Glycerophospholipid metabolism
Organism: Alteromonas macleodii
13 reactions and 11 genes.
The model file names no subsystems; reactions are grouped by the subsystem or pathway that their identifiers have in BiGG, VMH, KEGG or MetaCyc, so a group may be only a fragment of its pathway.

- H2O + Acetylcholine ⇌ Acetate + H+ + Choline in the cytosol_0. Acetylcholine aectylhydrolase (EC 3.1.1.7, 3.1.1.8), encoded by MIT1002_03726.
- H2O + Glycerophosphocholine → H+ + Glycerol-3-phosphate + Choline in the cytosol_0. sn-Glycero-3-phosphocholine glycerophosphohydrolase (EC 3.1.4.2, 3.1.4.46), encoded by MIT1002_00492.
- FAD + H+ + Glycerol-3-phosphate ⇌ Glycerone-phosphate + FADH2 in the cytosol_0. sn-Glycerol-3-phosphate:(acceptor) 2-oxidoreductase (EC 1.1.5.3, 1.1.99.5), encoded by MIT1002_00200.
- NADP + Glycerol-3-phosphate ⇌ NADPH + H+ + Glycerone-phosphate in the cytosol_0. sn-Glycerol-3-phosphate:NADP+ 2-oxidoreductase (EC 1.1.1.94), encoded by MIT1002_00485.
- NAD + Glycerol-3-phosphate ⇌ NADH + H+ + Glycerone-phosphate in the cytosol_0. sn-Glycerol-3-phosphate:NAD+ 2-oxidoreductase (EC 1.1.1.8, 1.1.1.94), encoded by MIT1002_00485.
- Glycerone-phosphate + Acyl-CoA → CoA + Acylglycerone phosphate in the cytosol_0. Acyl-CoA:glycerone-phosphate O-acyltransferase (EC 2.3.1.42), encoded by MIT1002_01112.
- CTP + Glycerol-3-phosphate → PPi + CDPglycerol in the cytosol_0. CTP:sn-glycerol-3-phosphate cytidylyltransferase (EC 2.7.7.39), encoded by MIT1002_02879.
- Sterol + Lecithin ⇌ 2-Lysolecithin + Steryl ester in the cytosol_0. Phosphatidylcholine:sterol O-acyltransferase (EC 2.3.1.43), encoded by MIT1002_01380.
- H2O + Glycerophosphoethanolamine → H+ + Glycerol-3-phosphate + Aminoethanol in the cytosol_0. sn-Glycero-3-phosphoethanolamine glycerophosphohydrolase (EC 3.1.4.2, 3.1.4.46), encoded by MIT1002_00492.
- Aminoethanol → NH3 + Acetaldehyde in the cytosol_0. ethanolamine ammonia lyase acetaldehyde forming (EC 4.3.1.7), encoded by MIT1002_01826.
- H2O + Serine phosphoethanolamine ⇌ L-Serine + H+ + Phosphoethanolamine in the cytosol_0. Serine-phosphoethanolamine ethanolaminephosphohydrolase (EC 3.1.4.13), encoded by MIT1002_00673.
- L-Serine + CDPethanolamine ⇌ CMP + H+ + Serine phosphoethanolamine in the cytosol_0. CDPethanolamine:L-serine ethanolaminephosphotransferase (EC 2.7.8.4), encoded by MIT1002_02668.
- CTP + Phosphoethanolamine → PPi + CDPethanolamine in the cytosol_0. CTP:ethanolamine-phosphate cytidylyltransferase (EC 2.7.7.14), encoded by MIT1002_01854.

Genes: MIT1002_00200, MIT1002_01826, MIT1002_03726, MIT1002_00485, MIT1002_00673, MIT1002_00492, MIT1002_01380, MIT1002_01854, MIT1002_01112, MIT1002_02879, MIT1002_02668